Naphthalene degradation in Lacticaseibacillus paracasei
Subsystem of Lactobacillus paracasei strain FAM18149 (Tjmoutinho/Lactobacillus), a genome-scale metabolic model of Lacticaseibacillus paracasei. It holds 7 reactions and 3 genes.
The model file names no subsystems; reactions are grouped by the subsystem or pathway that their identifiers have in BiGG, VMH, KEGG or MetaCyc, so a group may be only a fragment of its pathway.

reaction | equation | compartment | EC | gene rule | PMID
rxn04723 | H2O + NAD + 3-Methylsalicylaldehyde ⇌ NADH + 2 H+ + 3-Methylsalicylate | cytosol | 1.2.1.- | 1597_._136_._peg_._2597 | -
(2-naphthyl)methanol:NAD+ oxidoreductase | NAD + (2-Naphthyl)methanol ⇌ NADH + H+ + 2-Naphthaldehyde | cytosol | 1.1.1.1 | 1597_._136_._peg_._1926 or 1597_._136_._peg_._361 | -
rxn04737 | H2O + NAD + 2-Naphthaldehyde ⇌ NADH + 2 H+ + 2-Naphthoic acid | cytosol | 1.2.1.- | 1597_._136_._peg_._2597 | -
salicylaldehyde:NAD+ oxidoreductase | H2O + NAD + Salicylaldehyde ⇌ NADH + 2 H+ + SALC | cytosol | 1.2.1.-, 1.2.1.65 | 1597_._136_._peg_._2597 | -
1-hydroxymethylnaphthalene:NAD+ oxidoreductase | NAD + 1-Naphthalenemethanol ⇌ NADH + H+ + 1-Naphthaldehyde | cytosol | 1.1.1.1 | 1597_._136_._peg_._1926 or 1597_._136_._peg_._361 | -
rxn04727 | H2O + NAD + 1-Naphthaldehyde ⇌ NADH + 2 H+ + 1-Naphthoic acid | cytosol | 1.2.1.- | 1597_._136_._peg_._2597 | -
rxn04744 | H2O + NAD + 4-Hydroxymethylsalicylaldehyde ⇌ NADH + 2 H+ + 4-Hydroxymethylsalicylate | cytosol | 1.2.1.- | 1597_._136_._peg_._2597 | -

Genes: 1597_._136_._peg_._2597, 1597_._136_._peg_._1926, 1597_._136_._peg_._361